One subsystem of AGORA2 Enterococcus faecalis UAA902, a genome-scale metabolic model of Enterococcus faecalis UAA902, version 2.01: 20 reactions and 24 genes.

reaction | equation | compartment | EC | gene rule | PMID
acetaldehyde dehydrogenase (acetylating) | Acetaldehyde + Coenzyme A + Nicotinamide adenine dinucleotide <=> Acetyl-CoA + proton + Nicotinamide adenine dinucleotide - reduced | cytosol | 1.2.1.10 | SCG_RS06850 or SCG_RS11040 | -
Acetyl-CoA:carbon-dioxide ligase (ADP-forming) | Acetyl-CoA + Carboxybiotin-carboxyl-carrier protein => Holocarboxylase (biotin covalent bound to Lys residue of apoC) + Malonyl-CoA | cytosol | 6.4.1.2 | SCG_RS15250 and SCG_RS15245 | -
Pyruvate-flavodoxin oxidoreductase (EC 1.2.7.-) | Acetyl-CoA + Carbon dioxide + Reduced ferredoxin <=> Coenzyme A + Oxidized ferredoxin + proton + Pyruvate | cytosol | 1.2.7.1 | SCG_RS14015 or SCG_RS12800 | -
D-Lactate Dehydrogenase | D-lactate + Nicotinamide adenine dinucleotide <=> proton + Nicotinamide adenine dinucleotide - reduced + Pyruvate | cytosol | 1.1.1.28 | SCG_RS08260 | -
pyruvate formate lyase | Coenzyme A + Pyruvate => Acetyl-CoA + Formate | cytosol | 2.3.1.54 | SCG_RS10985 or SCG_RS10980 | -
phosphotransacetylase | Acetyl-CoA + hydrogenphosphate <=> Acetyl phosphate + Coenzyme A | cytosol | 2.3.1.8 | SCG_RS07125 | -
acetate kinase | Acetate + ATP <=> Acetyl phosphate + ADP | cytosol | 2.7.2.1 | SCG_RS12515 | -
alcohol dehydrogenase (glycerol) | D-Glyceraldehyde + proton + Nicotinamide adenine dinucleotide - reduced <=> Glycerol + Nicotinamide adenine dinucleotide | cytosol | 1.1.1.1 | SCG_RS06850 or SCG_RS11085 or SCG_RS11975 | -
alcohol dehydrogenase (butanol) | butanol + Nicotinamide adenine dinucleotide <=> Butanal + proton + Nicotinamide adenine dinucleotide - reduced | cytosol | 1.1.1.- | SCG_RS04315 and unknown gene | -
Dihydroxyacetone phosphotransferase | glycerone + Phosphoenolpyruvate => Dihydroxyacetone phosphate + Pyruvate | cytosol | 2.7.1.121 | SCG_RS10090 or SCG_RS10090 or SCG_RS10100 or SCG_RS10095 | -
Methylglyoxal Synthase | Dihydroxyacetone phosphate => methylglyoxal + hydrogenphosphate | cytosol | 4.2.3.3 | SCG_RS07045 | -
Lactoylglutathione Lyase | Reduced glutathione + methylglyoxal => (R)-S-lactoylglutathionate(1-) | cytosol | 4.4.1.5 | SCG_RS09020 | -
Hydroxyacylglutathione Hydrolase | Water + (R)-S-lactoylglutathionate(1-) => Reduced glutathione + proton + D-lactate | cytosol | 3.1.2.6 | SCG_RS13600 | -
D-Lactate dehydrogenase irreversible | 2 Ferricytochrome c + D-lactate => 2 Ferrocytochrome C + 2 proton + Pyruvate | cytosol | 1.1.2.4, 1.1.2.5 | SCG_RS08260 | -
D-lactate dehydrogenase | D-lactate + Ubiquinone-8 => Pyruvate + Ubiquinol-8 | cytosol | 1.1.2.4 | SCG_RS08260 | -
Lactaldehyde Dehydrogenase | Water + (S)-lactaldehyde + Nicotinamide adenine dinucleotide => 2 proton + L-lactate + Nicotinamide adenine dinucleotide - reduced | cytosol | 1.2.1.22 | SCG_RS04595 | -
L-Lactate dehydrogenase, irreversible | 2 Ferricytochrome c + L-lactate => 2 Ferrocytochrome C + 2 proton + Pyruvate | cytosol | - | SCG_RS05590 or SCG_RS04600 | -
L-Lactate dehydrogenase (ubiquinone) | L-lactate + Ubiquinone-8 => Pyruvate + Ubiquinol-8 | cytosol | 1.1.2.3 | SCG_RS04600 or SCG_RS05590 | -
L-Lactate dehydrogenase (menaquinone) | L-lactate + Menaquinone 8 => Menaquinol 8 + Pyruvate | cytosol | 1.1.2.3 | SCG_RS04600 or SCG_RS05590 | -
Malic Enzyme (NADP) | L-malate + Nicotinamide adenine dinucleotide phosphate => Carbon dioxide + Nicotinamide adenine dinucleotide phosphate - reduced + Pyruvate | cytosol | 1.1.1.40 | SCG_RS09345 | -

Subsystem: Pyruvate metabolism